One subsystem of Oleispira_sp_MAG_03_testmultiplegenomes (TheMEMOLab/SalmonMicrobialGenomeAtlas_SMGA), a genome-scale metabolic model of an organism or community that the file does not name: 8 reactions and 11 genes.
The model file names no subsystems; reactions are grouped by the subsystem or pathway that their identifiers have in BiGG, VMH, KEGG or MetaCyc, so a group may be only a fragment of its pathway.

- 2 H2O + O2 => 2 Hydrogen peroxide in the cytosol. hydrogen peroxide hydrogen peroxide oxidoreductase (EC 1.11.1.21, 1.11.1.6), encoded by Oleispira_sp._MAG_03__testmultiplegenomes.RAST.CDS.3397 or Oleispira_sp._MAG_03__testmultiplegenomes.RAST.CDS.2526.
- 4 Hydroxy 2 oxoglutarate <=> Pyruvate + Glyoxylate in the cytosol. 4 hydroxy 2 oxoglutarate glyoxylate lyase pyruvate forming (EC 4.1.3.16, 4.1.3.42), encoded by Oleispira_sp._MAG_03__testmultiplegenomes.RAST.CDS.162 and Oleispira_sp._MAG_03__testmultiplegenomes.RAST.CDS.162.
- Isocitrate => Glyoxylate + Succinate in the cytosol. isocitrate glyoxylate lyase succinate forming (EC 4.1.3.1), encoded by Oleispira_sp._MAG_03__testmultiplegenomes.RAST.CDS.2942.
- H2O + 10-Formyltetrahydrofolate => H+ + Formate + 5,6,7,8-Tetrahydrofolate in the cytosol. 10 Formyltetrahydrofolate amidohydrolase (EC 3.5.1.10), encoded by Oleispira_sp._MAG_03__testmultiplegenomes.RAST.CDS.502.
- H2O + 2-Phosphoglycolate => Phosphate + Glycolate in the cytosol. 2 Phosphoglycolate phosphohydrolase (EC 3.1.3.18), encoded by Oleispira_sp._MAG_03__testmultiplegenomes.RAST.CDS.39 or Oleispira_sp._MAG_03__testmultiplegenomes.RAST.CDS.1833 or Oleispira_sp._MAG_03__testmultiplegenomes.RAST.CDS.1833 or Oleispira_sp._MAG_03__testmultiplegenomes.RAST.CDS.7.
- Hydroxypyruvate <=> 2-Hydroxy-3-oxopropanoate in the cytosol. hydroxypyruvate aldose ketose isomerase (EC 5.3.1.22), encoded by Oleispira_sp._MAG_03__testmultiplegenomes.RAST.CDS.3010.
- NADP+ + 3hbcoa_R <=> H+ + NADPH + Acetoacetyl-CoA in the cytosol. 3 Hydroxybutanoyl CoA NADP plus oxidoreductase (EC 1.1.1.36), encoded by Oleispira_sp._MAG_03__testmultiplegenomes.RAST.CDS.1214.
- 2 H+ + 2-Oxoglutarate + L-Glutamine + 2 Reduced ferredoxin => 2 L-Glutamate + 2 Oxidized ferredoxin in the cytosol. L glutamate ferredoxin oxidoreductase transaminating (EC 1.4.7.1), encoded by Oleispira_sp._MAG_03__testmultiplegenomes.RAST.CDS.2609.

Genes: Oleispira_sp._MAG_03__testmultiplegenomes.RAST.CDS.3397, Oleispira_sp._MAG_03__testmultiplegenomes.RAST.CDS.2526, Oleispira_sp._MAG_03__testmultiplegenomes.RAST.CDS.162, Oleispira_sp._MAG_03__testmultiplegenomes.RAST.CDS.2942, Oleispira_sp._MAG_03__testmultiplegenomes.RAST.CDS.502, Oleispira_sp._MAG_03__testmultiplegenomes.RAST.CDS.39, Oleispira_sp._MAG_03__testmultiplegenomes.RAST.CDS.1833, Oleispira_sp._MAG_03__testmultiplegenomes.RAST.CDS.7, Oleispira_sp._MAG_03__testmultiplegenomes.RAST.CDS.3010, Oleispira_sp._MAG_03__testmultiplegenomes.RAST.CDS.1214, Oleispira_sp._MAG_03__testmultiplegenomes.RAST.CDS.2609

Subsystem: Glyoxylate and dicarboxylate metabolism